59750.5 (emmamglass/ProbioticsAndWomensHealth): Pyrimidine metabolism
Organism: Mycolicibacterium wolinskyi
65 reactions and 80 genes.
The model file names no subsystems; reactions are grouped by the subsystem or pathway that their identifiers have in BiGG, VMH, KEGG or MetaCyc, so a group may be only a fragment of its pathway.
The model names genes by KEGG entries, such as afo:Afer_1363. These are probably homologs, not this organism's own genes.

1. 3-Hydroxypropionate:Nadp+ Oxidoreductase, EC 1.1.1.-, 1.1.1.298
   Hydracrylic acid + NADP ⇌ 3-Oxopropanoate + NADPH + H+  (cytosol)
   Genes: afo:Afer_1363 or oac:Oscil6304_4503 or pgs:CPT03_22435 or izh:FEM41_12145

2. R09983, EC 3.5.1.-
   (2Z)-3-aminoprop-2-enoate + H2O + H+ ⇌ NH3 + 3-Oxopropanoate  (cytosol)
   Genes: aht:ANTHELSMS3_04807

3. P1,P4-Bis(5'-Uridyl)-Tetraphosphate Uridylohydrolase, EC 3.6.1.17
   UppppU + H2O → UMP + UTP + H+  (cytosol)
   Genes: ruk:A4V00_00475

4. CTP synthase, EC 6.3.4.2
   UTP + H2O + ATP + L-Glutamine → CTP + ADP + Phosphate + L-Glutamate + 2 H+  (cytosol)
   Genes: msg:MSMEI_3656

5. ATP:CDP phosphotransferase, EC 2.7.4.6
   ATP + CDP ⇌ ADP + CTP  (cytosol)
   Genes: mgo:AFA91_17410

6. CTP aminohydrolase, EC 3.5.4.13
   H2O + CTP + H+ ⇌ NH3 + UTP  (cytosol)
   Genes: myv:G155_03365

7. Utp:Ammonia Ligase (Adp-Forming), EC 6.3.4.2
   ATP + NH3 + UTP → ADP + Phosphate + CTP + 2 H+  (cytosol)
   Genes: msg:MSMEI_3656

8. ATP:UDP phosphotransferase, EC 2.7.4.6
   ATP + UDP ⇌ ADP + UTP  (cytosol)
   Genes: mgo:AFA91_17410

9. UTP:cytidine 5'-phosphotransferase, EC 2.7.1.48
   UTP + Cytidine ⇌ UDP + CMP + H+  (cytosol)
   Genes: bfa:Bfae_21220

10. UTP:uridine 5'-phosphotransferase, EC 2.7.1.48
   UTP + Uridine ⇌ UDP + H+ + UMP  (cytosol)
   Genes: bfa:Bfae_21220

11. Ump Kinase, EC 2.7.4.14, 2.7.4.22, 2.7.4.4
   ATP + H+ + UMP ⇌ ADP + UDP  (cytosol)
   Genes: msm:MSMEG_3739 or cdq:BOQ54_16585 or mgo:AFA91_26860

12. Rxnqt-4150, EC 3.1.3.5
   H2O + UMP → Phosphate + Uridine  (cytosol)
   Genes: avi:Avi_3711 or hyp:A0257_03600

13. Cytidine Deaminase, EC 3.5.4.5
   Cytidine + H2O + H+ ⇌ Uridine + NH3  (cytosol)
   Genes: dau:Daud_2046 or myv:G155_08800

14. ITP:uridine 5'-phosphotransferase, EC 2.7.1.48
   ITP + Uridine ⇌ H+ + IDP + UMP  (cytosol)
   Genes: bfa:Bfae_21220

15. ITP:cytidine 5'-phosphotransferase, EC 2.7.1.48
   ITP + Cytidine ⇌ CMP + H+ + IDP  (cytosol)
   Genes: bfa:Bfae_21220

16. dUTP:uridine 5'-phosphotransferase, EC 2.7.1.48
   Uridine + dUTP ⇌ H+ + UMP + dUDP  (cytosol)
   Genes: bfa:Bfae_21220

17. dGTP:uridine 5'-phosphotransferase, EC 2.7.1.48
   dGTP + Uridine ⇌ H+ + UMP + dGDP  (cytosol)
   Genes: bfa:Bfae_21220

18. GTP:uridine 5'-phosphotransferase, EC 2.7.1.48
   GTP + Uridine ⇌ GDP + H+ + UMP  (cytosol)
   Genes: bfa:Bfae_21220

19. dCTP:uridine 5'-phosphotransferase, EC 2.7.1.48
   Uridine + dCTP ⇌ H+ + UMP + dCDP  (cytosol)
   Genes: bfa:Bfae_21220

20. dTTP:uridine 5'-phosphotransferase, EC 2.7.1.48
   Uridine + TTP ⇌ H+ + UMP + dTDP  (cytosol)
   Genes: bfa:Bfae_21220

21. ATP:uridine 5'-phosphotransferase, EC 2.7.1.48
   ATP + Uridine ⇌ ADP + H+ + UMP  (cytosol)
   Genes: bfa:Bfae_21220

22. dATP:uridine 5'-phosphotransferase, EC 2.7.1.48
   dATP + Uridine ⇌ H+ + UMP + dADP  (cytosol)
   Genes: bfa:Bfae_21220

23. dATP:cytidine 5'-phosphotransferase, EC 2.7.1.48
   dATP + Cytidine ⇌ CMP + H+ + dADP  (cytosol)
   Genes: bfa:Bfae_21220

24. Thymidylate Kinase, EC 2.7.4.12, 2.7.4.13, 2.7.4.9
   dTMP + ATP + H+ ⇌ dTDP + ADP  (cytosol)
   Genes: fal:FRAAL6580 or tfu:Tfu_2783 or mdx:BTO20_25900 or noa:BKM31_46840 or kqi:F1D05_23590 or ace:Acel_1971 or stp:Strop_4023 or ahg:AHOG_01405

25. Dtdp Phosphotransferase, EC 2.7.4.6
   ATP + dTDP ⇌ TTP + ADP  (cytosol)
   Genes: mgo:AFA91_17410

26. dTTP:cytidine 5'-phosphotransferase, EC 2.7.1.48
   TTP + Cytidine ⇌ CMP + H+ + dTDP  (cytosol)
   Genes: bfa:Bfae_21220

27. 2'-Deoxycytidine diphosphate:oxidized-thioredoxin 2'-oxidoreductase, EC 1.17.4.1
   CDP + trdrd ⇌ dCDP + H2O + trdox  (cytosol)
   Genes: mdx:BTO20_23915 or hdf:AArcSl_1201 or msm:MSMEG_0358 or mchi:AN480_19750 or oat:OAN307_c37770 or pzi:CWO85_01355 or mkr:MKOR_38700

28. Cytidylate Kinase, EC 2.7.4.14, 2.7.4.25
   dCMP + ATP + H+ ⇌ ADP + dCDP  (cytosol)
   Genes: msm:MSMEG_3739 or cdq:BOQ54_16585

29. Dcdp Phosphotransferase, EC 2.7.4.6
   ATP + dCDP ⇌ dCTP + ADP  (cytosol)
   Genes: mgo:AFA91_17410

30. Dctp Deaminase, EC 3.5.4.13
   H2O + H+ + dCTP ⇌ NH3 + dUTP  (cytosol)
   Genes: myv:G155_03365

31. Dutp Pyrophosphatase, EC 3.6.1.19, 3.6.1.23
   dUTP + H2O → dUMP + PPi + 2 H+  (cytosol)
   Genes: msa:Mycsm_02604 or myv:G155_21110 or msm:MSMEG_5422 or gct:GC56T3_0826

32. ATP:dUMP phosphotransferase, EC 2.7.4.4, 2.7.4.9
   ATP + H+ + dUMP ⇌ dUDP + ADP  (cytosol)
   Genes: fal:FRAAL6580 or tfu:Tfu_2783 or mdx:BTO20_25900 or noa:BKM31_46840 or kqi:F1D05_23590 or ace:Acel_1971 or stp:Strop_4023 or ahg:AHOG_01405

33. 2'-Deoxyuridine 5'-diphosphate:oxidized-thioredoxin, EC 1.17.4.1
   trdrd + UDP ⇌ trdox + H2O + dUDP  (cytosol)
   Genes: mdx:BTO20_23915 or hdf:AArcSl_1201 or msm:MSMEG_0358 or mchi:AN480_19750 or oat:OAN307_c37770 or pzi:CWO85_01355 or mkr:MKOR_38700

34. Dudp Phosphotransferase, EC 2.7.4.6
   ATP + dUDP ⇌ ADP + dUTP  (cytosol)
   Genes: mgo:AFA91_17410

35. dUTP:cytidine 5'-phosphotransferase, EC 2.7.1.48
   dUTP + Cytidine ⇌ CMP + H+ + dUDP  (cytosol)
   Genes: bfa:Bfae_21220

36. Thioredoxin Reductase (Nadph), EC 1.6.4.5, 1.8.1.9
   NADPH + H+ + trdox ⇌ NADP + trdrd  (cytosol)
   Genes: myn:MyAD_13165 or nad:NCTC11293_04798 or rha:RHA1_ro11234 or msg:MSMEI_1480 or mvq:MYVA_2637 or sls:SLINC_3662 or tsm:ASU32_13775 or gbr:Gbro_0798 or tmar:MARIT_0467 or msm:MSMEG_6933 or coh:EAV92_17575

37. 5'-Nucleotidase (Dump), EC 3.1.3.5
   H2O + dUMP → Phosphate + Deoxyuridine  (cytosol)
   Genes: avi:Avi_3711 or hyp:A0257_03600

38. Deoxycytidine aminohydrolase, EC 3.5.4.14, 3.5.4.5
   Deoxycytidine + H2O + H+ ⇌ Deoxyuridine + NH3  (cytosol)
   Genes: dau:Daud_2046 or myv:G155_08800

39. deoxyuridine:orthophosphate 2-deoxy-D-ribosyltransferase, EC 2.4.2.1, 2.4.2.23, 2.4.2.3
   Phosphate + Deoxyuridine ⇌ Uracil + deoxyribose-1-phosphate  (cytosol)
   Genes: ane:AN27039_0084 or mdx:BTO20_26820 or msm:MSMEG_1675

40. Uracil,Fmnh2:Oxygen Oxidoreductase (Uracil Hydroxylating, Ring-Opening), EC 1.14.99.46
   O2 + Uracil + FMNH2 → (2Z)-3-(carbamoylamino)prop-2-eneperoxoic acid + FMN  (cytosol)
   Genes: dei:C4375_16505 or psea:WY02_01035 or pdx:Psed_6730 or agu:AS4_29280 or hea:HL652_16070 or vap:Vapar_4838

41. (Z)-3-ureidoacrylate-peracid amidohydrolase, EC 3.5.1.-, 3.5.1.110
   H2O + (2Z)-3-(carbamoylamino)prop-2-eneperoxoic acid ⇌ (2Z)-3-aminoprop-2-eneperoxoic acid + H+ + Carbamate  (cytosol)
   Genes: msr:AU15_11425 or mop:Mesop_5962 or cai:Caci_8742

42. UMP diphosphorylase, EC 2.4.2.9
   Uracil + PRPP → PPi + H+ + UMP  (cytosol)
   Genes: msm:MSMEG_1694 or myv:G155_15885 or mgo:AFA91_24575

43. Thymidine:Phosphate Deoxy-Alpha-D-Ribosyltransferase, EC 2.4.2.2, 2.4.2.4
   Phosphate + Thymidine ⇌ deoxyribose-1-phosphate + Thymine  (cytosol)
   Genes: ane:AN27039_0084 or msm:MSMEG_1675

44. 5-Methylcytosine aminohydrolase, EC 3.5.4.1
   5-Methylcytosine + H2O + H+ ⇌ Thymine + NH3  (cytosol)
   Genes: mne:D174_19535 or sfa:Sfla_2548 or nsl:BOX37_10715 or nsl:BOX37_08015

45. 5,10-Methylenetetrahydrofolate:dUMP C-methyltransferase, EC 2.1.1.45
   5-10-Methylenetetrahydrofolate + dUMP → dTMP + Dihydrofolate  (cytosol)
   Genes: mgo:AFA91_26170

46. 5'-nucleotidase (dTMP), EC 3.1.3.35, 3.1.3.5
   H2O + dTMP → Thymidine + Phosphate  (cytosol)
   Genes: avi:Avi_3711 or hyp:A0257_03600

47. 5,10-Methylenetetrahydrofolate,Nadph:Dump C-Methyltransferase, EC 2.1.1.148
   5-10-Methylenetetrahydrofolate + dUMP + FADH2 ⇌ FAD + Tetrahydrofolate + dTMP  (cytosol)
   Genes: myv:G155_12640

48. dCTP:cytidine 5'-phosphotransferase, EC 2.7.1.48
   dCTP + Cytidine ⇌ CMP + H+ + dCDP  (cytosol)
   Genes: bfa:Bfae_21220

49. dGTP:cytidine 5'-phosphotransferase, EC 2.7.1.48
   dGTP + Cytidine ⇌ CMP + H+ + dGDP  (cytosol)
   Genes: bfa:Bfae_21220

50. Beta-ureidopropionase, EC 3.5.1.6
   3-Ureidopropanoate + H2O + 2 H+ → CO2 + NH3 + beta-Alanine  (cytosol)
   Genes: rbn:RBXJA2T_00395 or msm:MSMEG_0819

51. 3-Ureidoisobutyrate amidohydrolase, EC 3.5.1.6
   3-Ureidoisobutyrate + H2O + 2 H+ → L-3-Amino-isobutyrate + CO2 + NH3  (cytosol)
   Genes: rbn:RBXJA2T_00395 or msm:MSMEG_0819

52. CARBPSYN-RXN, EC 6.3.5.5
   H2O + 2 ATP + L-Glutamine + H2CO3 → Carbamoylphosphate + 2 ADP + Phosphate + L-Glutamate + 2 H+  (cytosol)
   Genes: mdx:BTO20_18765 or haxi:HAALTHF_04080n or mgo:AFA91_24550 or fsy:FsymDg_3316

53. ASPCARBTRANS-RXN, EC 2.1.3.2
   L-Aspartate + Carbamoylphosphate → Phosphate + H+ + N-Carbamoyl-L-aspartate  (cytosol)
   Genes: mgo:AFA91_24570

54. Dihydroorotase, EC 3.5.2.3
   N-Carbamoyl-L-aspartate + H+ ⇌ H2O + S-Dihydroorotate  (cytosol)
   Genes: nsl:BOX37_08040 or mgo:AFA91_24565

55. (S)-dihydroorotate:quinone oxidoreductase, EC 1.3.5.2
   S-Dihydroorotate + Chinone ⇌ Orotate + Quinol  (cytosol)
   Genes: myv:G155_17895

56. OPRT, EC 2.4.2.10
   Orotidylic acid + PPi + H+ ⇌ Orotate + PRPP  (cytosol)
   Genes: msm:MSMEG_6520

57. Cytidylate Kinase, EC 2.7.4.14, 2.7.4.25
   ATP + CMP + H+ ⇌ ADP + CDP  (cytosol)
   Genes: msm:MSMEG_3739 or cdq:BOQ54_16585

58. 5'-Nucleotidase (Dcmp), EC 3.1.3.-, 3.1.3.5
   H2O + dCMP → Phosphate + Deoxycytidine  (cytosol)
   Genes: avi:Avi_3711 or hyp:A0257_03600

59. Cytidine-5'-Monophosphate Phosphohydrolase, EC 3.1.3.5, 3.1.3.91
   H2O + CMP → Phosphate + Cytidine  (cytosol)
   Genes: avi:Avi_3711 or hyp:A0257_03600

60. ATP:cytidine 5'-phosphotransferase, EC 2.7.1.-, 2.7.1.213, 2.7.1.48
   ATP + Cytidine ⇌ ADP + CMP + H+  (cytosol)
   Genes: bfa:Bfae_21220

61. GTP:cytidine 5'-phosphotransferase, EC 2.7.1.-, 2.7.1.48
   GTP + Cytidine ⇌ GDP + CMP + H+  (cytosol)
   Genes: bfa:Bfae_21220

62. Cytosine aminohydrolase, EC 3.5.4.1
   Cytosine + H2O + H+ → NH3 + Uracil  (cytosol)
   Genes: mne:D174_19535 or sfa:Sfla_2548 or nsl:BOX37_10715 or nsl:BOX37_08015

63. ODCase, EC 4.1.1.23
   H+ + Orotidylic acid → CO2 + UMP  (cytosol)
   Genes: mdx:BTO20_18755

64. Atp:2'-Deoxy-5-Hydroxymethylcytidine-5'-Diphosphate Phosphotransferase, EC 2.7.4.6
   2'-Deoxy-5-hydroxymethylcytidine-5'-diphosphate + ATP ⇌ 2'-Deoxy-5-hydroxymethylcytidine-5'-triphosphate + ADP  (cytosol)
   Genes: mgo:AFA91_17410

65. Ureidoacrylate Amidohydrolase, EC 3.5.1.110
   (2Z)-3-(carbamoylamino)prop-2-enoate + H2O → (2Z)-3-aminoprop-2-enoate + H+ + Carbamate  (cytosol)
   Genes: msr:AU15_11425 or mop:Mesop_5962 or cai:Caci_8742